One subsystem of Methanosaeta_concilii (thepanlab/ProStoichiometric), a genome-scale metabolic model of Methanothrix soehngenii: 4 reactions and 2 genes.
The model file names no subsystems; reactions are grouped by the subsystem or pathway that their identifiers have in BiGG, VMH, KEGG or MetaCyc, so a group may be only a fragment of its pathway.

1. Adenylate kinase (Inorganic triphosphate), EC 2.7.4.3
   AMP + Inorganic triphosphate ⇌ ADP + Diphosphate  (cytosol)
   Genes: CP002565_1_1709
   MetaNetX MNXR95451

2. Adenylate kinase (Inorganic triphosphate)
   AMP + Inorganic triphosphate ⇌ ADP + Diphosphate  (cytosol)
   Genes: CP002565_1_1709

3. CTP synthase  NH3, EC 6.3.4.2
   ATP + Ammonium + UTP → ADP + CTP + 2 H+ + Phosphate  (cytosol)
   Genes: CP002565_1_1339
   Rhea 16597, 16598; KEGG R00571; MetaNetX MNXR96944

4. Purine-nucleoside phosphorylase (Deoxyguanosine)
   Deoxyguanosine + Phosphate ⇌ 2-Deoxy-D-ribose 1-phosphate + Guanine  (cytosol)

Subsystem: Nucleotide Metabolism